Nitrogen metabolism in Gardnerella pickettii 00703Bmash
Subsystem of 698958.3 (emmamglass/bacterialvaginosis_interactions), a genome-scale metabolic model of Gardnerella pickettii 00703Bmash. It holds 3 reactions and 6 genes.
The model file names no subsystems; reactions are grouped by the subsystem or pathway that their identifiers have in BiGG, VMH, KEGG or MetaCyc, so a group may be only a fragment of its pathway.
The model names genes by KEGG entries, such as gvg:HMPREF0421_20757. These are probably homologs, not this organism's own genes.

- Carbamate + ATP <-> ADP + Carbamoylphosphate in the cytosol. ATP:carbamate phosphotransferase (EC 2.7.2.2), encoded by gvg:HMPREF0421_20757 or gvg:HMPREF0421_20758 or haxi:HAALTHF_04080n.
- Nitrite + 3 NADH + 4 H+ -> NH4OH + H2O + 3 NAD in the cytosol. ammonium-hydroxide:NADP+ oxidoreductase (EC 1.7.1.4), encoded by mah:MEALZ_2286.
- N2 + 8 Reducedferredoxin + 16 H2O + 16 ATP <-> 8 Oxidizedferredoxin + H2 + 16 ADP + 16 Phosphate + 2 NH3 + 6 H+ in the cytosol. reduced ferredoxin:dinitrogen oxidoreductase (ATP-hydrolysing) (EC 1.18.6.1), encoded by cyp:PCC8801_1785 or mmob:F6R98_04795.